One subsystem of Path2Models BMID000000142618, a genome-scale metabolic model of Brachyspira pilosicoli P43/6/78: 2 reactions and 1 gene.
The model assigns no subsystems; reactions are grouped by the KEGG pathway of their KEGG reaction, so a group may be only a fragment of its pathway. Arrows are two-way because the pipeline did not curate directions.

1. 4-(ethylamino)-2-hydroxy-6-(isopropylamino)-1,3,5-triazine ethylaminohydrolase, EC 3.5.99.3
   H2O + 4-amino-6-chloro-1,3,5-triazin-2-ol <=> 2 H(+) + ammelide + Cl(-)  (intracellular)
   Genes: BPP43_06880
   KEGG R06966

2. 4-(Ethylamino)-2-hydroxy-6-(isopropylamino)-1,3,5-triazine ethylaminohydrolase, EC 3.5.99.3
   H(+) + 4-ethylamino-6-isopropylamino-1,3,5-triazin-2-ol + H2O <=> N-isopropylammelide + ethylamine  (intracellular)
   Genes: BPP43_06880
   KEGG R05559

Subsystem: Atrazine degradation